203.100 (emmamglass/PATHGENN): Valine, leucine and isoleucine degradation
Organism: Campylobacter rectus
11 reactions and 4 genes.
The model file names no subsystems; reactions are grouped by the subsystem or pathway that their identifiers have in BiGG, VMH, KEGG or MetaCyc, so a group may be only a fragment of its pathway.
The model names genes by KEGG entries, such as cij:WG74_03375. These are probably homologs, not this organism's own genes.

reaction | equation | compartment | EC | gene rule | PMID
rxn02949_c: (S)-3-Hydroxyisobutyryl-CoA hydro-lyase | Methacrylyl-CoA + H2O <-> (S)-3-Hydroxyisobutyryl-CoA | cytosol | 4.2.1.17 | cij:WG74_03375 | -
rxn35541_c: Enoyl-Coa Hydratase, 3-Hydroxyisovaleryl-Coa Forming | Dimethylacryloyl-CoA + H2O <-> 3-Hydroxyisovaleryl-CoA | cytosol | 4.2.1.17 | cij:WG74_03375 | -
rxn37861_c: Unsaturated Acyl-Coa Hydratase | 2-methyl-3-hydroxy-butyryl-CoA <-> Tiglyl-CoA + H2O | cytosol | 4.2.1.17 | cij:WG74_03375 | -
rxn32720_c: (S)-Methylmalonate semialdehyde:NAD+ oxidoreductase | 3-Oxo-2-methylpropanoate + H2O + NAD <-> Methylmalonate + NADH + 2 H+ | cytosol | 1.2.1.3 | crx:CRECT_2215 | -
rxn38055_c: Valine Transaminase | 2-Oxoglutarate + L-Valine <-> L-Glutamate + 3-Methyl-2-oxobutanoate | cytosol | 2.6.1.42, 2.6.1.6 | crx:CRECT_2200 | -
rxn38053_c: Isoleucine Transaminase | L-Isoleucine + 2-Oxoglutarate <-> L-Glutamate + 3MOP | cytosol | 2.6.1.42 | crx:CRECT_2200 | -
rxn38054_c: BRANCHED-CHAINAMINOTRANSFERLEU-RXN | L-Leucine + 2-Oxoglutarate <-> 4MOP + L-Glutamate | cytosol | 2.6.1.42, 2.6.1.6, 2.6.1.67 | crx:CRECT_2200 | -
rxn35554_c: 3-methyl-2-oxobutanoate dehydrogenase, 4-Methyl-2-oxopentanoate transforming | TPP + H+ + 4MOP <-> 3-Methyl-1-hydroxybutyl-TPP + CO2 | cytosol | 1.2.4.4 | nba:CUN60_05185 | -
rxn35553_c: 3-methyl-2-oxobutanoate dehydrogenase, 3-Methyl-2-oxopentanoate transforming | TPP + H+ + 3MOP <-> 2-Methyl-1-hydroxybutyl-TPP + CO2 | cytosol | 1.2.4.4 | nba:CUN60_05185 | -
rxn35549_c: 3-methyl-2-oxobutanoate dehydrogenase | TPP + H+ + 3-Methyl-2-oxobutanoate <-> CO2 + 2-Methyl-1-hydroxypropyl-TPP | cytosol | 1.2.4.4 | nba:CUN60_05185 | -
rxn35551_c: 3-methyl-2-oxobutanoate dehydrogenase, 2-Methyl-1-hydroxypropyl-ThPP transforming | 2-Methyl-1-hydroxypropyl-TPP + Lipoamide <-> TPP + S-(2-Methylpropionyl)-dihydrolipoamide | cytosol | 1.2.4.4 | nba:CUN60_05185 | -